Valine, leucine and isoleucine biosynthesis in Rhodotorula toruloides NP11
Subsystem of Rhodosporidium toruloides-GEM_v1.3.0 (ranaabarghout/kinGEMs), a genome-scale metabolic model of Rhodotorula toruloides NP11. It holds 22 reactions and 12 genes.
The model file names no subsystems; reactions are grouped by the subsystem or pathway that their identifiers have in BiGG, VMH, KEGG or MetaCyc, so a group may be only a fragment of its pathway.

reaction | equation | compartment | EC | gene rule | PMID
r_0030: 2-oxo-4-methyl-3-carboxypentanoate decarboxylation | (2S)-2-isopropyl-3-oxosuccinate + H+ -> 4-methyl-2-oxopentanoate + CO2 | mitochondrion | 2.6.1.42 | RHTO_08045 | -
r_0060: 3-isopropylmalate dehydratase | (2R,3S)-3-isopropylmalate -> 2-isopropylmaleic acid + H2O | cytoplasm | 4.2.1.33 | RHTO_07040 | -
r_0023: 2-isopropylmalate hydratase | 2-isopropylmaleic acid + H2O -> 2-isopropylmalate | cytoplasm | 4.2.1.33 | RHTO_07040 | -
r_0061: 3-isopropylmalate dehydrogenase | (2R,3S)-3-isopropylmalate + NAD -> (2S)-2-isopropyl-3-oxosuccinate + H+ + NADH | cytoplasm | 1.1.1.85 | RHTO_07196 | -
r_0029: 2-oxo-4-methyl-3-carboxypentanoate decarboxylation | (2S)-2-isopropyl-3-oxosuccinate + H+ -> 4-methyl-2-oxopentanoate + CO2 | cytoplasm | 2.6.1.42 | RHTO_05760 | -
r_0097: acetolactate synthase | H+ + 2 pyruvate -> 2-acetyllactic acid + CO2 | mitochondrion | 2.2.1.6 | (RHTO_03988 and RHTO_03298) or RHTO_03298 | -
r_0096: acetohydroxy acid isomeroreductase | 2-acetyllactic acid + H+ + NADPH -> (R)-2,3-dihydroxy-3-methylbutanoate + NADP(+) | mitochondrion | 1.1.1.86 | RHTO_04566 | -
r_0352: dihydroxy-acid dehydratase (2,3-dihydroxy-3-methylbutanoate) | (R)-2,3-dihydroxy-3-methylbutanoate -> 3-methyl-2-oxobutanoate + H2O | mitochondrion | 4.2.1.9 | RHTO_06694 or RHTO_08062 | -
r_0025: 2-isopropylmalate synthase | 3-methyl-2-oxobutanoate + acetyl-CoA + H2O -> 2-isopropylmalate + CoA + H+ | mitochondrion | 2.3.3.13 | RHTO_03109 | -
r_0663: isoleucine transaminase | 2-oxoglutarate + L-isoleucine -> (S)-3-methyl-2-oxopentanoate + L-glutamate | cytoplasm | 2.6.1.42 | RHTO_05760 | -
r_0664: isoleucine transaminase | 2-oxoglutarate + L-isoleucine -> (S)-3-methyl-2-oxopentanoate + L-glutamate | mitochondrion | 2.6.1.42 | RHTO_08045 | -
r_0689: L-serine deaminase | L-serine -> ammonium + pyruvate | cytoplasm | 4.3.1.17, 4.3.1.19 | RHTO_04169 | -
r_0692: L-threonine deaminase | L-threonine -> 2-oxobutanoate + ammonium | cytoplasm | 4.3.1.17, 4.3.1.19 | RHTO_04169 | -
r_0693: L-threonine deaminase | L-threonine -> 2-oxobutanoate + ammonium | mitochondrion | 4.3.1.19 | RHTO_06004 | -
r_0016: 2-aceto-2-hydroxybutanoate synthase | 2-oxobutanoate + H+ + pyruvate -> (S)-2-acetyl-2-hydroxybutanoate + CO2 | mitochondrion | 2.2.1.6 | (RHTO_03988 and RHTO_03298) or RHTO_03298 | -
r_0669: ketol-acid reductoisomerase (2-aceto-2-hydroxybutanoate) | (S)-2-acetyl-2-hydroxybutanoate + H+ + NADPH -> (2R,3R)-2,3-dihydroxy-3-methylpentanoate + NADP(+) | mitochondrion | 1.1.1.86 | RHTO_04566 | -
r_0353: dihydroxy-acid dehydratase (2,3-dihydroxy-3-methylpentanoate) | (2R,3R)-2,3-dihydroxy-3-methylpentanoate -> (S)-3-methyl-2-oxopentanoate + H2O | mitochondrion | 4.2.1.9 | RHTO_06694 or RHTO_08062 | -
r_0699: leucine transaminase | 2-oxoglutarate + L-leucine -> 4-methyl-2-oxopentanoate + L-glutamate | cytoplasm | 2.6.1.42 | RHTO_05760 | -
r_0700: leucine transaminase | 2-oxoglutarate + L-leucine -> 4-methyl-2-oxopentanoate + L-glutamate | mitochondrion | 2.6.1.42 | RHTO_08045 | -
r_1087: valine transaminase | 2-oxoglutarate + L-valine -> 3-methyl-2-oxobutanoate + L-glutamate | cytoplasm | 2.6.1.42 | RHTO_05760 | -
r_0024: 2-isopropylmalate synthase | 3-methyl-2-oxobutanoate + acetyl-CoA + H2O -> 2-isopropylmalate + CoA + H+ | cytoplasm | 2.3.3.13 | RHTO_03109 | -
r_1088: valine transaminase, mitochondiral | 2-oxoglutarate + L-valine -> 3-methyl-2-oxobutanoate + L-glutamate | mitochondrion | 2.6.1.42 | RHTO_08045 | -

Genes: RHTO_03988, RHTO_03298, RHTO_07040, RHTO_03109, RHTO_05760, RHTO_08045, RHTO_07196, RHTO_04566, RHTO_06694, RHTO_08062, RHTO_04169, RHTO_06004